One subsystem of Acinetobacter_sp._ADP1_SEED_model (yw595/SEED), a genome-scale metabolic model of Acinetobacter baylyi ADP1: 5 reactions and 5 genes.
The model file names no subsystems; reactions are grouped by the subsystem or pathway that their identifiers have in BiGG, VMH, KEGG or MetaCyc, so a group may be only a fragment of its pathway.

reaction | equation | compartment | EC | gene rule | PMID
phosphoglucomutase | Glucose-1-phosphate <=> beta-D-Glucose 6-phosphate | cytosol | 5.4.2.2 | peg.19 | -
dTDP-6-deoxy-L-mannose:NADP+ 4-oxidoreductase | NADP + dTDP-rhamnose <=> NADPH + H+ + dTDP-4-oxo-L-rhamnose | cytosol | 1.1.1.133 | peg.1262 | -
dTDP-4-dehydro-6-deoxy-D-glucose 3,5-epimerase | dTDP-4-oxo-6-deoxy-D-glucose <=> dTDP-4-oxo-L-rhamnose | cytosol | 5.1.3.13 | peg.1264 | -
dTTP:alpha-D-glucose-1-phosphate thymidylyltransferase | Glucose-1-phosphate + TTP <=> PPi + dTDPglucose | cytosol | 2.7.7.33 | peg.1263 | -
dTDPglucose 4,6-hydro-lyase | dTDPglucose => H2O + dTDP-4-oxo-6-deoxy-D-glucose | cytosol | 4.2.1.46 | peg.1261 | -

Subsystem: Streptomycin biosynthesis